Citric acid cycle in Ruminiclostridium thermocellum DSM 2360
Subsystem of AGORA2 Ruminiclostridium thermocellum DSM 2360, a genome-scale metabolic model of Ruminiclostridium thermocellum DSM 2360, version 2.01. It holds 9 reactions and 8 genes.

reaction | equation | compartment | EC | gene rule | PMID
aconitase (half-reaction A, Citrate hydro-lyase) | Citrate <-> cis-Aconitate + H2O | cytosol | 4.2.1.3 | unknown gene and LQRI_RS03680 | -
aconitase (half-reaction B, Isocitrate hydro-lyase) | cis-Aconitate + H2O <-> Isocitrate | cytosol | 4.2.1.3 | unknown gene and LQRI_RS03680 | -
isocitrate dehydrogenase NAD | Isocitrate + NAD+ <-> 2-Oxoglutarate + CO2 + NADH | cytosol | 1.1.1.41 | - | -
isocitrate dehydrogenase (NADP) | Isocitrate + NADP+ <-> 2-Oxoglutarate + CO2 + NADPH | cytosol | 1.1.1.42 | - | -
2-oxoglutarate synthase (rev) | CO2 + Reduced ferredoxin + Succinyl-CoA <-> 2-Oxoglutarate + CoA + Oxidized ferredoxin + H+ | cytosol | 1.2.7.3 | LQRI_RS06890 or LQRI_RS06900 or LQRI_RS06895 or LQRI_RS06885 | -
fumarate reductase | 2-Demethylmenaquinol 8 + Fumarate -> 2-Demethylmenaquinone 8 + Succinate | cytosol | 1.3.99.1 | - | -
fumarate reductase | Fumarate + Ubiquinol-8 -> Ubiquinone-8 + Succinate | cytosol | 1.3.99.1 | - | -
Fumarase | Fumarate + H2O <-> L-malate | cytosol | 4.2.1.2 | LQRI_RS03285 or LQRI_RS03280 | -
Oxaloacetate synthase, reversible | Citrate + CoA + H+ <-> Acetyl-CoA + H2O + Oxaloacetate | cytosol | 2.3.3.1, 2.3.3.3, 4.1.3.7 | LQRI_RS02945 | -

Genes: LQRI_RS03680, LQRI_RS03285, LQRI_RS03280, LQRI_RS02945, LQRI_RS06890, LQRI_RS06900, LQRI_RS06895, LQRI_RS06885